Cysteine and methionine metabolism in Yarrowia lipolytica CLIB122
Subsystem of iYali4_cobra (edkerk/YarrowiaLipolytica-GEM), a genome-scale metabolic model of Yarrowia lipolytica CLIB122. It holds 21 reactions and 20 genes.

1. homoserine O-trans-acetylase (549), EC 2.3.1.31
   acetyl-CoA + L-homoserine => CoA + O-acetyl-L-homoserine  (cytoplasm)
   Genes: YALI0E00836g

2. cystathionine gamma-synthase (311), EC 2.5.1.48
   L-cysteine + O-acetyl-L-homoserine => H+ + acetate + L-cystathionine  (cytoplasm)
   Genes: YALI0D17402g

3. cystathionine b-lyase (308), EC 4.4.1.8
   H2O + L-cystathionine => pyruvate + ammonium + L-homocysteine  (cytoplasm)
   Genes: YALI0D00605g

4. 5-methyltetrahydropteroyltriglutamate-homocysteine S-methyltransferase (85), EC 2.1.1.14
   5-methyltetrahydropteroyltri-L-glutamic acid + L-homocysteine => L-methionine + tetrahydropteroyltri-L-glutamic acid  (cytoplasm)
   Genes: YALI0E12683g

5. methionine adenosyltransferase (726), EC 2.5.1.6
   H2O + L-methionine + ATP => phosphate + diphosphate + S-adenosyl-L-methionine  (cytoplasm)
   Genes: YALI0B14509g

6. adenosylmethionine decarboxylase (145), EC 4.1.1.50
   H+ + S-adenosyl-L-methionine => CO2 + S-adenosylmethioninamine  (cytoplasm)
   Genes: YALI0E20361g

7. spermidine synthase (1001), EC 2.5.1.16
   S-adenosylmethioninamine + putrescine => H+ + 5'-S-methyl-5'-thioadenosine + spermidine  (cytoplasm)
   Genes: YALI0E04763g or YALI0E33143g

8. 5'-methylthioadenosine phosphorylase (75), EC 2.4.2.28
   phosphate + 5'-S-methyl-5'-thioadenosine => adenine + S-methyl-5-thio-alpha-D-ribose 1-phosphate  (cytoplasm)
   Genes: YALI0B13420g

9. 5-methylthioribose-1-phosphate isomerase (87), EC 5.3.1.23
   S-methyl-5-thio-alpha-D-ribose 1-phosphate <=> S-methyl-5-thio-D-ribulose 1-phosphate  (cytoplasm)
   Genes: YALI0A16698g

10. 5-methylthio-5-deoxy-D-ribulose 1-phosphate dehydratase (86), EC 4.2.1.109
   S-methyl-5-thio-D-ribulose 1-phosphate => 5-(methylsulfanyl)-2,3-dioxopentyl phosphate + H2O  (cytoplasm)
   Genes: YALI0C20427g

11. 2,3-diketo-5-methylthio-1-phosphopentane degradation reaction (13), EC 1.13.11.54
   5-(methylsulfanyl)-2,3-dioxopentyl phosphate + 3 H2O => 6 H+ + 4-methylthio-2-oxobutanoate + formate + phosphate  (cytoplasm)
   Genes: YALI0A14498g and YALI0D16797g

12. 2-keto-4-methylthiobutyrate transamination (26), EC 2.6.1.57
   4-methylthio-2-oxobutanoate + L-glutamate => 2-oxoglutarate + L-methionine  (cytoplasm)

13. homocysteine S-methyltransferase (544), EC 2.1.1.10
   L-homocysteine + S-adenosyl-L-methionine => H+ + L-methionine + S-adenosyl-L-homocysteine  (cytoplasm)
   Genes: YALI0F25641g

14. adenosylhomocysteinase (144), EC 3.3.1.1
   H2O + S-adenosyl-L-homocysteine => L-homocysteine + adenosine  (cytoplasm)
   Genes: YALI0F11759g

15. O-succinylhomoserine lyase (L-cysteine) (815), EC 2.5.1.48
   L-cysteine + O-succinyl-L-homoserine <=> H+ + L-cystathionine + succinate  (cytoplasm)
   Genes: YALI0D00605g or YALI0F05874g

16. O-succinylhomoserine lyase (elimination) (iNL786), EC 2.5.1.48
   O-succinyl-L-homoserine <=> ammonium + 2-oxobutanoate + succinate  (cytoplasm)
   Genes: YALI0C22088g or YALI0D17402g Closed in the default model.

17. O-acetylhomoserine (thiol)-lyase (812), EC 2.5.1.49
   O-acetyl-L-homoserine + methanethiol => H+ + L-methionine + acetate  (cytoplasm)
   Genes: YALI0D25168g

18. O-acetylhomoserine (thiol)-lyase (813), EC 2.5.1.49
   O-acetyl-L-homoserine + hydrogen sulfide => H+ + L-homocysteine + acetate  (cytoplasm)
   Genes: YALI0D25168g

19. serine O-acetyltransferase (992), EC 2.3.1.30
   acetyl-CoA + L-serine => CoA + O-acetyl-L-serine  (cytoplasm)

20. cysteine synthase (312), EC 2.5.1.47
   hydrogen sulfide + O-acetyl-L-serine => H+ + acetate + L-cysteine  (cytoplasm)
   Genes: YALI0D25168g

21. L-Serine hydro-lyase (R00590), EC 4.3.1.17
   L-serine => H2O + dehydroalanine  (cytoplasm)
   Genes: YALI0E10307g or YALI0B16214g